Transport, extracellular in an organism or community that the file does not name
Subsystem of bin4.mdl (vicru93/Community-scale-metabolic-modelling-in-AD), a genome-scale metabolic model of an organism or community that the file does not name. It holds 12 reactions and 8 genes.
The model file names no subsystems; reactions are grouped by the subsystem or pathway that their identifiers have in BiGG, VMH, KEGG or MetaCyc, so a group may be only a fragment of its pathway.

1. potassium irreversible transport via proton symporter (rxn05595_c0), EC 2.A.37.-.-
   H+ [extracellular space] + K+ [extracellular space] <-> H+ [cytosol] + K+ [cytosol]
   Genes: (bin4.fa_assembly.RAST.CDS.917_mRNA and bin4.fa_assembly.RAST.CDS.917) or (bin4.fa_assembly.RAST.CDS.262 and bin4.fa_assembly.RAST.CDS.262_mRNA)

2. Proton sodium antiport (rxn05209_c0)
   H+ [cytosol] + Na+ [extracellular space] <-> H+ [extracellular space] + Na+ [cytosol]
   Genes: (bin4.fa_assembly.RAST.CDS.417 and bin4.fa_assembly.RAST.CDS.417_mRNA) or (bin4.fa_assembly.RAST.CDS.647_mRNA and bin4.fa_assembly.RAST.CDS.647)

3. Ammonia transport via diffusion (rxn05466_c0)
   NH3 [extracellular space] <-> NH3 [cytosol]

4. acetate reversible transport via proton symport (rxn05488_c0), EC 2.A.1.13.-
   Acetate [extracellular space] + H+ [extracellular space] <-> Acetate [cytosol] + H+ [cytosol]

5. O2 transport via diffusion (rxn05468_c0)
   O2 [extracellular space] -> O2 [cytosol]

6. CO2 transporter via diffusion (rxn05467_c0)
   CO2 [extracellular space] <-> CO2 [cytosol]

7. glycine transport in/out via proton symport (rxn05582_c0), EC 2.A.3.1.-
   Glycine [extracellular space] + H+ [extracellular space] -> Glycine [cytosol] + H+ [cytosol]

8. S-adenosylmethionine permease SAM3 (rxn09696_c0)
   S-Adenosyl-L-methionine [extracellular space] + H+ [extracellular space] -> S-Adenosyl-L-methionine [cytosol] + H+ [cytosol]

9. Thiamine transporter (rxn09657_c0)
   H+ [extracellular space] + Thiamin [extracellular space] -> Thiamin [cytosol] + H+ [cytosol]

10. GABA-specific permease (rxn09702_c0)
   H+ [extracellular space] + 5-Aminolevulinate [extracellular space] -> H+ [cytosol] + 5-Aminolevulinate [cytosol]

11. NADP transporter (rxn13360_c0)
   NADP [extracellular space] -> NADP [cytosol]

12. Transport of a-ketoglutarate, extracellular (rxn05493_c0), EC 2.A.1.6.-
   2-Oxoglutarate [extracellular space] + H+ [extracellular space] -> 2-Oxoglutarate [cytosol] + H+ [cytosol]

Genes: bin4.fa_assembly.RAST.CDS.917_mRNA, bin4.fa_assembly.RAST.CDS.917, bin4.fa_assembly.RAST.CDS.262, bin4.fa_assembly.RAST.CDS.262_mRNA, bin4.fa_assembly.RAST.CDS.417, bin4.fa_assembly.RAST.CDS.417_mRNA, bin4.fa_assembly.RAST.CDS.647_mRNA, bin4.fa_assembly.RAST.CDS.647